Transport in an organism or community that the file does not name
Subsystem of StreptococcusInfantis.mdl (vicru93/Community-scale-metabolic-modelling-in-AD), a genome-scale metabolic model of an organism or community that the file does not name. It holds 38 reactions and 76 genes.
The model file names no subsystems; reactions are grouped by the subsystem or pathway that their identifiers have in BiGG, VMH, KEGG or MetaCyc, so a group may be only a fragment of its pathway.

1. L-methionine R-oxide transport via ABC system (rxn05614_c0)
   H2O [cytosol] + ATP [cytosol] + L-methionine R-oxide [extracellular space] → ADP [cytosol] + Phosphate [cytosol] + H+ [cytosol] + L-methionine R-oxide [cytosol]
   Genes: REF_Streptococcus_infantis_RAST.CDS.1538 and REF_Streptococcus_infantis_RAST.CDS.1541_mRNA and REF_Streptococcus_infantis_RAST.CDS.1538_mRNA and REF_Streptococcus_infantis_RAST.CDS.1541

2. Lead (Pb+2) ABC transporter (rxn10344_c0)
   H2O [cytosol] + ATP [cytosol] + Pb [cytosol] → ADP [cytosol] + Phosphate [cytosol] + H+ [cytosol] + Pb [extracellular space]
   Genes: REF_Streptococcus_infantis_RAST.CDS.405

3. salicin transport via PEP:Pyr PTS (rxn05647_c0)
   Phosphoenolpyruvate [cytosol] + Salicin [extracellular space] ⇌ Pyruvate [cytosol] + Salicin-6P [cytosol]
   Genes: REF_Streptococcus_infantis_RAST.CDS.889 and REF_Streptococcus_infantis_RAST.CDS.889_mRNA

4. D-fructose transport via PEP:Pyr PTS (rxn05560_c0)
   Phosphoenolpyruvate [cytosol] + D-Fructose [extracellular space] ⇌ Pyruvate [cytosol] + D-fructose-1-phosphate [cytosol]
   Genes: REF_Streptococcus_infantis_RAST.CDS.889_mRNA and REF_Streptococcus_infantis_RAST.CDS.889 and REF_Streptococcus_infantis_RAST.CDS.1137

5. maltose transport via PEP:Pyr PTS (rxn05607_c0)
   Phosphoenolpyruvate [cytosol] + Maltose [extracellular space] ⇌ Pyruvate [cytosol] + maltose-6-phosphate [cytosol]
   Genes: REF_Streptococcus_infantis_RAST.CDS.492 and REF_Streptococcus_infantis_RAST.CDS.889_mRNA and REF_Streptococcus_infantis_RAST.CDS.889

6. sucrose transport via PEP:Pyr PTS (rxn05655_c0)
   Phosphoenolpyruvate [cytosol] + Sucrose [extracellular space] ⇌ Pyruvate [cytosol] + 6-Phosphosucrose [cytosol]
   Genes: REF_Streptococcus_infantis_RAST.CDS.889 and REF_Streptococcus_infantis_RAST.CDS.889_mRNA and REF_Streptococcus_infantis_RAST.CDS.1287

7. Galactitol transport via PEP:Pyr PTS (rxn05567_c0)
   Phosphoenolpyruvate [cytosol] + Dulcose [extracellular space] ⇌ Pyruvate [cytosol] + Galactitol 1-phosphate [cytosol]
   Genes: REF_Streptococcus_infantis_RAST.CDS.889 and REF_Streptococcus_infantis_RAST.CDS.889_mRNA

8. N-Acetyl-D-glucosamine transport via PEP:Pyr PTS (rxn05485_c0)
   Phosphoenolpyruvate [cytosol] + N-Acetyl-D-glucosamine [extracellular space] ⇌ Pyruvate [cytosol] + N-Acetyl-D-glucosamine 6-phosphate [cytosol]
   Genes: REF_Streptococcus_infantis_RAST.CDS.889 and REF_Streptococcus_infantis_RAST.CDS.889_mRNA

9. Lactose transport via PEP:Pyr PTS (rxn10865_c0)
   Phosphoenolpyruvate [cytosol] + LACT [extracellular space] ⇌ Pyruvate [cytosol] + Lactose-6-phosphate [cytosol]
   Genes: REF_Streptococcus_infantis_RAST.CDS.898 and REF_Streptococcus_infantis_RAST.CDS.899 and REF_Streptococcus_infantis_RAST.CDS.899_mRNA

10. D-mannose transport via PEP:Pyr PTS (rxn05610_c0)
   Phosphoenolpyruvate [cytosol] + D-Mannose [extracellular space] ⇌ Pyruvate [cytosol] + D-mannose-6-phosphate [cytosol]
   Genes: REF_Streptococcus_infantis_RAST.CDS.1643_mRNA and REF_Streptococcus_infantis_RAST.CDS.889 and REF_Streptococcus_infantis_RAST.CDS.1642 and REF_Streptococcus_infantis_RAST.CDS.1643 and REF_Streptococcus_infantis_RAST.CDS.1644 and REF_Streptococcus_infantis_RAST.CDS.1642_mRNA and REF_Streptococcus_infantis_RAST.CDS.889_mRNA

11. rxn11342 (rxn11342_c0)
   Phosphoenolpyruvate [cytosol] + Galactose [extracellular space] ⇌ Pyruvate [cytosol] + 6-Phospho-D-galactose [cytosol]
   Genes: REF_Streptococcus_infantis_RAST.CDS.908 and REF_Streptococcus_infantis_RAST.CDS.907 and REF_Streptococcus_infantis_RAST.CDS.906 and REF_Streptococcus_infantis_RAST.CDS.906_mRNA and REF_Streptococcus_infantis_RAST.CDS.907_mRNA and REF_Streptococcus_infantis_RAST.CDS.908_mRNA

12. calcium efflux  via ABC system (rxn05513_c0), EC 3.6.3.-, 3.6.3.8
   H2O [cytosol] + ATP [cytosol] + Ca2+ [cytosol] → ADP [cytosol] + Phosphate [cytosol] + Ca2+ [extracellular space] + H+ [cytosol]
   Genes: REF_Streptococcus_infantis_RAST.CDS.1166_mRNA and REF_Streptococcus_infantis_RAST.CDS.1166

13. Copper transport via ABC system (rxn10481_c0)
   H2O [cytosol] + ATP [cytosol] + Cu2+ [extracellular space] → ADP [cytosol] + Phosphate [cytosol] + Cu2+ [cytosol] + H+ [cytosol]
   Genes: REF_Streptococcus_infantis_RAST.CDS.405

14. nonpolar-amino-acid-transporting ATPase (rxn05161_c0), EC 3.6.3.22
   H2O [cytosol] + ATP [cytosol] + L-Leucine [extracellular space] → ADP [cytosol] + Phosphate [cytosol] + H+ [cytosol] + L-Leucine [cytosol]
   Genes: REF_Streptococcus_infantis_RAST.CDS.424_mRNA and REF_Streptococcus_infantis_RAST.CDS.422 and REF_Streptococcus_infantis_RAST.CDS.422_mRNA and REF_Streptococcus_infantis_RAST.CDS.424 and REF_Streptococcus_infantis_RAST.CDS.425_mRNA and REF_Streptococcus_infantis_RAST.CDS.426_mRNA and REF_Streptococcus_infantis_RAST.CDS.423 and REF_Streptococcus_infantis_RAST.CDS.426 and REF_Streptococcus_infantis_RAST.CDS.423_mRNA and REF_Streptococcus_infantis_RAST.CDS.425

15. Butyro-betaine ABC transport (rxn05193_c0)
   H2O [cytosol] + ATP [cytosol] + Butyro-betaine [extracellular space] → ADP [cytosol] + Phosphate [cytosol] + H+ [cytosol] + Butyro-betaine [cytosol]
   Genes: REF_Streptococcus_infantis_RAST.CDS.1350 and REF_Streptococcus_infantis_RAST.CDS.1351_mRNA and REF_Streptococcus_infantis_RAST.CDS.1351

16. Gly-Cys ABC transporters (rxn12848_c0), EC 3.A.1.5.-
   H2O [cytosol] + ATP [cytosol] + Gly-Cys [extracellular space] → ADP [cytosol] + Phosphate [cytosol] + H+ [cytosol] + Gly-Cys [cytosol]
   Genes: REF_Streptococcus_infantis_RAST.CDS.116 and REF_Streptococcus_infantis_RAST.CDS.117

17. putrescine transport via ABC system (rxn05163_c0), EC 3.6.3.31
   H2O [cytosol] + ATP [cytosol] + Putrescine [extracellular space] → ADP [cytosol] + Phosphate [cytosol] + H+ [cytosol] + Putrescine [cytosol]
   Genes: REF_Streptococcus_infantis_RAST.CDS.542_mRNA and REF_Streptococcus_infantis_RAST.CDS.542 and REF_Streptococcus_infantis_RAST.CDS.543 and REF_Streptococcus_infantis_RAST.CDS.540_mRNA and REF_Streptococcus_infantis_RAST.CDS.540 and REF_Streptococcus_infantis_RAST.CDS.543_mRNA and REF_Streptococcus_infantis_RAST.CDS.541_mRNA and REF_Streptococcus_infantis_RAST.CDS.544_mRNA and REF_Streptococcus_infantis_RAST.CDS.541 and REF_Streptococcus_infantis_RAST.CDS.544

18. Xanthine ion-coupled transport (rxn05202_c0), EC 2.A.40.-.-
   H+ [extracellular space] + XAN [extracellular space] ⇌ H+ [cytosol] + XAN [cytosol]
   Genes: REF_Streptococcus_infantis_RAST.CDS.929_mRNA and REF_Streptococcus_infantis_RAST.CDS.929

19. riboflavin transport in via proton symport (rxn05645_c0)
   H+ [extracellular space] + Riboflavin [extracellular space] ⇌ H+ [cytosol] + Riboflavin [cytosol]
   Genes: REF_Streptococcus_infantis_RAST.CDS.239_mRNA and REF_Streptococcus_infantis_RAST.CDS.239

20. Glycine betaine transport via ABC system (rxn05181_c0), EC 3.A.1.12.-
   H2O [cytosol] + ATP [cytosol] + BET [extracellular space] → ADP [cytosol] + Phosphate [cytosol] + H+ [cytosol] + BET [cytosol]
   Genes: REF_Streptococcus_infantis_RAST.CDS.1350 and REF_Streptococcus_infantis_RAST.CDS.1351_mRNA and REF_Streptococcus_infantis_RAST.CDS.1351

21. ZN2t4 (rxn05315_c0)
   Zn2+ [cytosol] + H+ [extracellular space] + K+ [extracellular space] ⇌ Zn2+ [extracellular space] + H+ [cytosol] + K+ [cytosol]
   Genes: REF_Streptococcus_infantis_RAST.CDS.1348 and REF_Streptococcus_infantis_RAST.CDS.1348_mRNA

22. arsenobetaine transport in via ABC system (rxn05504_c0)
   H2O [cytosol] + ATP [cytosol] + ARSENOBETAINE [extracellular space] → ADP [cytosol] + Phosphate [cytosol] + H+ [cytosol] + ARSENOBETAINE [cytosol]
   Genes: REF_Streptococcus_infantis_RAST.CDS.1350 and REF_Streptococcus_infantis_RAST.CDS.1351_mRNA and REF_Streptococcus_infantis_RAST.CDS.1351

23. L-methionine S-oxide transport via ABC system (rxn05613_c0)
   H2O [cytosol] + ATP [cytosol] + L-Methionine S-oxide [extracellular space] → ADP [cytosol] + Phosphate [cytosol] + H+ [cytosol] + L-Methionine S-oxide [cytosol]
   Genes: REF_Streptococcus_infantis_RAST.CDS.1538 and REF_Streptococcus_infantis_RAST.CDS.1541_mRNA and REF_Streptococcus_infantis_RAST.CDS.1538_mRNA and REF_Streptococcus_infantis_RAST.CDS.1541

24. cadminum transport out via antiport (rxn05517_c0)
   H+ [extracellular space] + K+ [extracellular space] + Cd2+ [cytosol] ⇌ H+ [cytosol] + K+ [cytosol] + Cd2+ [extracellular space]
   Genes: REF_Streptococcus_infantis_RAST.CDS.1348 and REF_Streptococcus_infantis_RAST.CDS.1348_mRNA

25. phosphate transport in/out via three Na+ symporter (rxn05313_c0), EC 2.A.58.-.-
   Phosphate [extracellular space] + 3 Na+ [extracellular space] → Phosphate [cytosol] + 3 Na+ [cytosol]
   Genes: REF_Streptococcus_infantis_RAST.CDS.132 and REF_Streptococcus_infantis_RAST.CDS.132_mRNA

26. magnesium transport in/out via permease (no H+) (rxn05616_c0), EC 1.A.35.-.-
   Mg [cytosol] ⇌ Mg [extracellular space]
   Genes: REF_Streptococcus_infantis_RAST.CDS.1314_mRNA and REF_Streptococcus_infantis_RAST.CDS.1314 and REF_Streptococcus_infantis_RAST.CDS.1576_mRNA and REF_Streptococcus_infantis_RAST.CDS.1576

27. Biotin ABC transporter (rxn05223_c0)
   H2O [cytosol] + ATP [cytosol] + BIOT [extracellular space] → ADP [cytosol] + Phosphate [cytosol] + H+ [cytosol] + BIOT [cytosol]
   Genes: REF_Streptococcus_infantis_RAST.CDS.1101 and REF_Streptococcus_infantis_RAST.CDS.1101_mRNA

28. ABC-type manganese permease complex (rxn05149_c0), EC 3.6.3.35
   H2O [cytosol] + ATP [cytosol] + Mn2+ [extracellular space] → ADP [cytosol] + Phosphate [cytosol] + Mn2+ [cytosol] + H+ [cytosol]
   Genes: REF_Streptococcus_infantis_RAST.CDS.1245_mRNA and REF_Streptococcus_infantis_RAST.CDS.1246_mRNA and REF_Streptococcus_infantis_RAST.CDS.1247 and REF_Streptococcus_infantis_RAST.CDS.1245 and REF_Streptococcus_infantis_RAST.CDS.1246 and REF_Streptococcus_infantis_RAST.CDS.1247_mRNA

29. Vitamin ABC transport (rxn05187_c0)
   H2O [cytosol] + ATP [cytosol] + Vitamin B12 [extracellular space] → ADP [cytosol] + Phosphate [cytosol] + H+ [cytosol] + Vitamin B12 [cytosol]
   Genes: REF_Streptococcus_infantis_RAST.CDS.1231 and REF_Streptococcus_infantis_RAST.CDS.1230 and REF_Streptococcus_infantis_RAST.CDS.1229

30. cobalt (Co+2) transport via diffusion (extracellular to periplasm) (rxn08241_c0)
   Co2+ [cytosol] ⇌ Co2+ [extracellular space]
   Genes: REF_Streptococcus_infantis_RAST.CDS.1314_mRNA and REF_Streptococcus_infantis_RAST.CDS.1314 and REF_Streptococcus_infantis_RAST.CDS.1576_mRNA and REF_Streptococcus_infantis_RAST.CDS.1576

31. chloride (Cl-1) transport via diffusion (extracellular to periplasm) (rxn08234_c0)
   Cl- [extracellular space] → Cl- [cytosol]
   Genes: REF_Streptococcus_infantis_RAST.CDS.1052_mRNA and REF_Streptococcus_infantis_RAST.CDS.1052

32. Tetrathionate transport in via proton symport (rxn05730_c0)
   H+ [extracellular space] + Tetrathionate [extracellular space] ⇌ H+ [cytosol] + Tetrathionate [cytosol]

33. (R,R)-butanediol transport (rxn11322_c0)
   BDOH [cytosol] ⇌ BDOH [extracellular space]

34. D-lactate transport via proton symport (periplasm) (rxn08350_c0)
   H+ [extracellular space] + D-Lactate [extracellular space] ⇌ H+ [cytosol] + D-Lactate [cytosol]

35. Monomethylamine symport (rxn05704_c0)
   H+ [extracellular space] + Methanamine [extracellular space] → Methanamine [cytosol] + H+ [cytosol]

36. Transport of dicarboxylates, extracellular (rxn05561_c0), EC 2.A.56.-.-
   H+ [cytosol] + Fumarate [cytosol] → H+ [extracellular space] + Fumarate [extracellular space]

37. sulfate-transporting ATPase (rxn05153_c0), EC 3.6.3.25
   H2O [cytosol] + ATP [cytosol] + Sulfate [extracellular space] → ADP [cytosol] + Phosphate [cytosol] + Sulfate [cytosol] + H+ [cytosol]

38. folate transport via proton simport (rxn05255_c0)
   H+ [extracellular space] + Folate [extracellular space] → H+ [cytosol] + Folate [cytosol]

Genes: REF_Streptococcus_infantis_RAST.CDS.1538, REF_Streptococcus_infantis_RAST.CDS.1541_mRNA, REF_Streptococcus_infantis_RAST.CDS.1538_mRNA, REF_Streptococcus_infantis_RAST.CDS.1541, REF_Streptococcus_infantis_RAST.CDS.405, REF_Streptococcus_infantis_RAST.CDS.889, REF_Streptococcus_infantis_RAST.CDS.889_mRNA, REF_Streptococcus_infantis_RAST.CDS.1166_mRNA, REF_Streptococcus_infantis_RAST.CDS.1166, REF_Streptococcus_infantis_RAST.CDS.1137, REF_Streptococcus_infantis_RAST.CDS.424_mRNA, REF_Streptococcus_infantis_RAST.CDS.422, REF_Streptococcus_infantis_RAST.CDS.422_mRNA, REF_Streptococcus_infantis_RAST.CDS.424, REF_Streptococcus_infantis_RAST.CDS.425_mRNA, REF_Streptococcus_infantis_RAST.CDS.426_mRNA, REF_Streptococcus_infantis_RAST.CDS.423, REF_Streptococcus_infantis_RAST.CDS.426, REF_Streptococcus_infantis_RAST.CDS.423_mRNA, REF_Streptococcus_infantis_RAST.CDS.425, REF_Streptococcus_infantis_RAST.CDS.492, REF_Streptococcus_infantis_RAST.CDS.1287, REF_Streptococcus_infantis_RAST.CDS.1350, REF_Streptococcus_infantis_RAST.CDS.1351_mRNA, REF_Streptococcus_infantis_RAST.CDS.1351, REF_Streptococcus_infantis_RAST.CDS.116, REF_Streptococcus_infantis_RAST.CDS.117, REF_Streptococcus_infantis_RAST.CDS.898, REF_Streptococcus_infantis_RAST.CDS.899, REF_Streptococcus_infantis_RAST.CDS.899_mRNA, REF_Streptococcus_infantis_RAST.CDS.542_mRNA, REF_Streptococcus_infantis_RAST.CDS.542, REF_Streptococcus_infantis_RAST.CDS.543, REF_Streptococcus_infantis_RAST.CDS.540_mRNA, REF_Streptococcus_infantis_RAST.CDS.540, REF_Streptococcus_infantis_RAST.CDS.543_mRNA, REF_Streptococcus_infantis_RAST.CDS.541_mRNA, REF_Streptococcus_infantis_RAST.CDS.544_mRNA, REF_Streptococcus_infantis_RAST.CDS.541, REF_Streptococcus_infantis_RAST.CDS.544, REF_Streptococcus_infantis_RAST.CDS.929_mRNA, REF_Streptococcus_infantis_RAST.CDS.929, REF_Streptococcus_infantis_RAST.CDS.239_mRNA, REF_Streptococcus_infantis_RAST.CDS.239, REF_Streptococcus_infantis_RAST.CDS.1643_mRNA, REF_Streptococcus_infantis_RAST.CDS.1642, REF_Streptococcus_infantis_RAST.CDS.1643, REF_Streptococcus_infantis_RAST.CDS.1644, REF_Streptococcus_infantis_RAST.CDS.1642_mRNA, REF_Streptococcus_infantis_RAST.CDS.1348, REF_Streptococcus_infantis_RAST.CDS.1348_mRNA, REF_Streptococcus_infantis_RAST.CDS.132, REF_Streptococcus_infantis_RAST.CDS.132_mRNA, REF_Streptococcus_infantis_RAST.CDS.1314_mRNA, REF_Streptococcus_infantis_RAST.CDS.1314, REF_Streptococcus_infantis_RAST.CDS.1576_mRNA, REF_Streptococcus_infantis_RAST.CDS.1576, REF_Streptococcus_infantis_RAST.CDS.1101, REF_Streptococcus_infantis_RAST.CDS.1101_mRNA, REF_Streptococcus_infantis_RAST.CDS.1245_mRNA, REF_Streptococcus_infantis_RAST.CDS.1246_mRNA, REF_Streptococcus_infantis_RAST.CDS.1247, REF_Streptococcus_infantis_RAST.CDS.1245, REF_Streptococcus_infantis_RAST.CDS.1246, REF_Streptococcus_infantis_RAST.CDS.1247_mRNA, REF_Streptococcus_infantis_RAST.CDS.1231, REF_Streptococcus_infantis_RAST.CDS.1230, REF_Streptococcus_infantis_RAST.CDS.1229, REF_Streptococcus_infantis_RAST.CDS.908, REF_Streptococcus_infantis_RAST.CDS.907, REF_Streptococcus_infantis_RAST.CDS.906, REF_Streptococcus_infantis_RAST.CDS.906_mRNA, REF_Streptococcus_infantis_RAST.CDS.907_mRNA, REF_Streptococcus_infantis_RAST.CDS.908_mRNA, REF_Streptococcus_infantis_RAST.CDS.1052_mRNA, REF_Streptococcus_infantis_RAST.CDS.1052